AAA028E20_SEED_model (joshamilton/Hamilton_acI_2017): Phenylalanine, tyrosine and tryptophan biosynthesis
Organism: an organism or community that the file does not name
11 reactions and 10 genes.
The model file names no subsystems; reactions are grouped by the subsystem or pathway that their identifiers have in BiGG, VMH, KEGG or MetaCyc, so a group may be only a fragment of its pathway.

1. Phosphoenolpyruvate:D-erythrose-4-phosphate, EC 2.5.1.54
   D-Erythrose4-phosphate + H2O + Phosphoenolpyruvate -> DAHP + H+ + Phosphate  (cytosol_0)
   Genes: unknown genes and AAA028E20_CDS_1116

2. 2-Dehydro-3-deoxy-D-arabino-heptonate 7-phosphate phosphate-lyase, EC 4.6.1.3
   DAHP -> H+ + 5-Dehydroquinate + Phosphate  (cytosol_0)
   Genes: AAA028E20_CDS_1226

3. 3-Dehydroquinate hydro-lyase, EC 4.2.1.10
   5-Dehydroquinate -> H2O + 3-Dehydroshikimate  (cytosol_0)
   Genes: AAA028E20_CDS_1225

4. Shikimate:NADP+ 5-oxidoreductase, EC 1.1.1.25
   NADP + Shikimate <-> H+ + 3-Dehydroshikimate + NADPH  (cytosol_0)
   Genes: AAA028E20_CDS_1229

5. Prephenate hydro-lyase (decarboxylating), EC 4.2.1.91
   Prephenate + H+ -> H2O + CO2 + Phenylpyruvate  (cytosol_0)
   Genes: AAA028E20_CDS_1663

6. ATP:shikimate 3-phosphotransferase, EC 2.7.1.71
   ATP + Shikimate <-> 3-phosphoshikimate + ADP  (cytosol_0)
   Genes: AAA028E20_CDS_1227

7. Phosphoenolpyruvate:3-phosphoshikimate, EC 2.5.1.19
   3-phosphoshikimate + Phosphoenolpyruvate <-> 5-O--1-Carboxyvinyl-3-phosphoshikimate + H+ + Phosphate  (cytosol_0)
   Genes: AAA028E20_CDS_1572

8. 5-O-(1-Carboxyvinyl)-3-phosphoshikimate phosphate-lyase, EC 4.2.3.5
   5-O--1-Carboxyvinyl-3-phosphoshikimate -> H+ + Phosphate + Chorismate  (cytosol_0)
   Genes: AAA028E20_CDS_1228

9. Chorismate pyruvate-lyase (amino-accepting), EC 4.1.3.27
   NH3 + Chorismate -> H+ + Pyruvate + H2O + Anthranilate  (cytosol_0)
   Genes: AAA028E20_CDS_1659 and unknown gene

10. N-(5-Phospho-D-ribosyl)anthranilate:pyrophosphate, EC 2.4.2.18
   Anthranilate + PRPP -> N-5-phosphoribosyl-anthranilate + PPi  (cytosol_0)
   Genes: AAA028E20_CDS_1262

11. Chorismate pyruvate-lyase (amino-accepting), EC 4.1.3.27
   L-Glutamine + Chorismate -> H+ + Pyruvate + L-Glutamate + Anthranilate  (cytosol_0)
   Genes: AAA028E20_CDS_1659 and unknown gene

Genes: AAA028E20_CDS_1226, AAA028E20_CDS_1116, AAA028E20_CDS_1225, AAA028E20_CDS_1663, AAA028E20_CDS_1659, AAA028E20_CDS_1228, AAA028E20_CDS_1572, AAA028E20_CDS_1227, AAA028E20_CDS_1229, AAA028E20_CDS_1262